A KEGG organism pathway
Organism: Acinetobacter baumannii SDF (Prokaryotes > Bacteria > other Gammaproteobacteria > Acinetobacter)
The steps and any description are KEGG's general ones. This genome's genes are matched to them by orthology.

## Reaction sequence 1
1. L-Glutamate => N-Acetyl-L-glutamate. Acetyl-CoA + L-Glutamate <=> CoA + N-Acetyl-L-glutamate (R00259, EC 2.3.1.1). Catalysed by glutamate N-acetyltransferase / amino-acid N-acetyltransferase: argJ (ABSDF2808); amino-acid N-acetyltransferase: argA (ABSDF0039).
2. N-Acetyl-L-glutamate => N-Acetyl-L-glutamate 5-phosphate. ATP + N-Acetyl-L-glutamate <=> ADP + N-Acetyl-L-glutamate 5-phosphate (R02649, EC 2.7.2.8). Catalysed by acetylglutamate kinase: argB (ABSDF2548).
3. N-Acetyl-L-glutamate 5-phosphate => N-Acetyl-L-glutamate 5-semialdehyde. N-Acetyl-L-glutamate 5-semialdehyde + Orthophosphate + NADP+ <=> N-Acetyl-L-glutamate 5-phosphate + NADPH + H+ (R03443, EC 1.2.1.38). Catalysed by N-acetyl-gamma-glutamyl-phosphate reductase: argC (ABSDF2051).
4. N-Acetyl-L-glutamate 5-semialdehyde => N-Acetylornithine. N-Acetylornithine + 2-Oxoglutarate <=> N-Acetyl-L-glutamate 5-semialdehyde + L-Glutamate (R02283, EC 2.6.1.11). Catalysed by acetylornithine/N-succinyldiaminopimelate aminotransferase: argD (ABSDF2088).
5. N-Acetylornithine <=> L-Ornithine. N-Acetylornithine + L-Glutamate <=> L-Ornithine + N-Acetyl-L-glutamate (R02282, EC 2.3.1.35). Catalysed by glutamate N-acetyltransferase / amino-acid N-acetyltransferase: argJ.

## Reaction sequence 2
1. Carbamoyl phosphate + L-Ornithine => L-Citrulline. Carbamoyl phosphate + L-Ornithine <=> Orthophosphate + L-Citrulline (R01398, EC 2.1.3.3). Catalysed by ornithine carbamoyltransferase: argF (ABSDF1675).
2. L-Citrulline + L-Aspartate => N-(L-Arginino)succinate. ATP + L-Citrulline + L-Aspartate <=> AMP + Diphosphate + N-(L-Arginino)succinate (R01954, EC 6.3.4.5). Catalysed by argininosuccinate synthase: argG (ABSDF1378).
3. N-(L-Arginino)succinate => L-Arginine + Fumarate. N-(L-Arginino)succinate <=> Fumarate + L-Arginine (R01086, EC 4.3.2.1). Catalysed by argininosuccinate lyase: argH (ABSDF3271).

## Reaction sequence 3 (genes listed for only part of it)
1. Ammonia => L-Glutamine. ATP + L-Glutamate + Ammonia <=> ADP + Orthophosphate + L-Glutamine (R00253, EC 6.3.1.2). Catalysed by glutamine synthetase: glnA (ABSDF1172).
2. L-Glutamine => Carbamoyl phosphate. 2 ATP + L-Glutamine + HCO3- + H2O <=> 2 ADP + Orthophosphate + L-Glutamate + Carbamoyl phosphate (R00575, EC 6.3.5.5). Catalysed by carbamoyl-phosphate synthase large subunit: carB (ABSDF0789); carbamoyl-phosphate synthase small subunit: carA (ABSDF0790).
3. Carbamoyl phosphate => L-Citrulline. Reaction R01398 (argF), as in step 1 of reaction sequence 2.
4. L-Citrulline => N-(L-Arginino)succinate. Reaction R01954 (argG), as in step 2 of reaction sequence 2.
5. N-(L-Arginino)succinate => L-Arginine. Reaction R01086 (argH), as in step 3 of reaction sequence 2.
6. L-Arginine => CO2 + Ammonia. Reaction R13308. No gene is listed for this step.

## Further reactions
  L-Glutamate <=> Ammonia. L-Glutamate + NAD+ + H2O <=> 2-Oxoglutarate + Ammonia + NADH + H+ (R00243, EC 1.4.1.3). Catalysed by glutamate dehydrogenase (NAD(P)+): gdh (ABSDF0354).
  L-Glutamate <=> Ammonia. L-Glutamate + NADP+ + H2O <=> 2-Oxoglutarate + Ammonia + NADPH + H+ (R00248, EC 1.4.1.3, 1.4.1.4). Catalysed by glutamate dehydrogenase (NAD(P)+): gdh; glutamate dehydrogenase (NADP+): gdhA (ABSDF2361).
  L-Glutamine => Ammonia. L-Glutamine + H2O <=> L-Glutamate + Ammonia (R00256, EC 3.5.1.38, 6.3.5.5). Catalysed by carbamoyl-phosphate synthase large subunit: carB; carbamoyl-phosphate synthase small subunit: carA; glutamin-(asparagin-)ase: aspQ (ABSDF2183).
  Urea => Ammonia + HCO3-. Urea + 2 H2O <=> HCO3- + 2 Ammonia (R13420, EC 3.5.1.5). Catalysed by urease subunit alpha: ureC (ABSDF2374); urease subunit beta: ureB (ABSDF2376); urease subunit gamma: ureA (ABSDF2377).
  2-Oxoglutarate => L-Glutamate. L-Alanine + 2-Oxoglutarate <=> Pyruvate + L-Glutamate (R00258, EC 2.6.1.2). Catalysed by alanine-synthesizing transaminase: ABSDF2181.
  2-Oxoglutarate => L-Glutamate. L-Aspartate + 2-Oxoglutarate <=> Oxaloacetate + L-Glutamate (R00355, EC 2.6.1.1). Catalysed by aspartate aminotransferase: aspC (ABSDF0966).

The pathway described above: Arginine biosynthesis - Acinetobacter baumannii SDF
KEGG pathway abm00220
Class: Metabolism > Amino acid metabolism

## Modules complete in this genome
  Ornithine biosynthesis, glutamate => ornithine (M00028)
  Arginine biosynthesis, ornithine => arginine (M00844)
